A KEGG organism pathway
Organism: Serratia sp. JSRIV001 (Prokaryotes > Bacteria > Enterobacteria > Serratia)
The steps and any description are KEGG's general ones. This genome's genes are matched to them by orthology.
Only part of this genome's gene assignments is listed here.

Genes
  ebgA (KGP17_10940): evolved beta-galactosidase subunit alpha [K12111; EC 3.2.1.23]

The pathway described above: Other glycan degradation - Serratia sp. JSRIV001
KEGG pathway serv00511
Class: Metabolism > Glycan biosynthesis and metabolism
